Pathway: Folate biosynthesis - Acidovorax carolinensis NA3
KEGG pathway acin00790
Organism: Acidovorax carolinensis NA3 (Prokaryotes > Bacteria > Betaproteobacteria > Acidovorax)
Genes are placed on KEGG's reference pathway by orthology. The organism may not use every step.
Class: Metabolism > Metabolism of cofactors and vitamins

## Tetrahydrofolate biosynthesis, GTP => THF (module M00126, complete in this genome)
1. GTP => Formamidopyrimidine nucleoside triphosphate. GTP + H2O <=> Formamidopyrimidine nucleoside triphosphate (R00428, EC 3.5.4.16). Catalysed by GTP cyclohydrolase IA: CBP34_15625.
2. Formamidopyrimidine nucleoside triphosphate => 2,5-Diaminopyrimidine nucleoside triphosphate. Formamidopyrimidine nucleoside triphosphate + H2O <=> 2,5-Diaminopyrimidine nucleoside triphosphate + Formate (R05046, EC 3.5.4.16). Catalysed by GTP cyclohydrolase IA: CBP34_15625.
3. 2,5-Diaminopyrimidine nucleoside triphosphate <=> 2,5-Diamino-6-(5'-triphosphoryl-3',4'-trihydroxy-2'-oxopentyl)-amino-4-oxopyrimidine (R05048, EC 3.5.4.16). Catalysed by GTP cyclohydrolase IA: CBP34_15625.
4. 2,5-Diamino-6-(5'-triphosphoryl-3',4'-trihydroxy-2'-oxopentyl)-amino-4-oxopyrimidine => 7,8-Dihydroneopterin 3'-triphosphate. 7,8-Dihydroneopterin 3'-triphosphate + H2O <=> 2,5-Diamino-6-(5'-triphosphoryl-3',4'-trihydroxy-2'-oxopentyl)-amino-4-oxopyrimidine (R04639, EC 3.5.4.16). Catalysed by GTP cyclohydrolase IA: CBP34_15625.
5. 7,8-Dihydroneopterin 3'-triphosphate => Dihydroneopterin phosphate. 7,8-Dihydroneopterin 3'-triphosphate + H2O <=> Dihydroneopterin phosphate + Diphosphate (R04638, EC 3.6.1.67). Catalysed by dihydroneopterin triphosphate diphosphatase: CBP34_15640.
6. Dihydroneopterin phosphate => 7,8-Dihydroneopterin. Reaction R04621. No gene is listed for this step.
Alternative to steps 5-6: 7,8-Dihydroneopterin 3'-triphosphate => 7,8-Dihydroneopterin. 7,8-Dihydroneopterin 3'-triphosphate + 3 H2O <=> 7,8-Dihydroneopterin + 3 Orthophosphate (R04620, EC 3.1.3.1). Catalysed by alkaline phosphatase D: CBP34_03645, CBP34_13405.
7. 7,8-Dihydroneopterin => 6-(Hydroxymethyl)-7,8-dihydropterin. 7,8-Dihydroneopterin <=> Glycolaldehyde + 6-(Hydroxymethyl)-7,8-dihydropterin (R03504, EC 4.1.2.25). Catalysed by 7,8-dihydroneopterin aldolase/epimerase/oxygenase: CBP34_02360.
8. 6-(Hydroxymethyl)-7,8-dihydropterin => 6-Hydroxymethyl-7,8-dihydropterin diphosphate. ATP + 6-(Hydroxymethyl)-7,8-dihydropterin <=> AMP + 6-Hydroxymethyl-7,8-dihydropterin diphosphate (R03503, EC 2.7.6.3). Catalysed by 2-amino-4-hydroxy-6-hydroxymethyldihydropteridine diphosphokinase: CBP34_04860.
9. From the product of step 7: 6-(Hydroxymethyl)-7,8-dihydropterin => Dihydropteroate. 6-(Hydroxymethyl)-7,8-dihydropterin + 4-Aminobenzoate <=> Dihydropteroate + H2O (R03066, EC 2.5.1.15). Catalysed by dihydropteroate synthase: CBP34_12785.
10. From the product of step 8: 6-Hydroxymethyl-7,8-dihydropterin diphosphate => Dihydropteroate. 6-Hydroxymethyl-7,8-dihydropterin diphosphate + 4-Aminobenzoate <=> Diphosphate + Dihydropteroate (R03067, EC 2.5.1.15). Catalysed by dihydropteroate synthase: CBP34_12785.
11. Dihydropteroate => Dihydrofolate. ATP + Dihydropteroate + L-Glutamate <=> ADP + Orthophosphate + Dihydrofolate (R02237, EC 6.3.2.12, 6.3.2.17). Catalysed by dihydrofolate synthase / folylpolyglutamate synthase: CBP34_11910.
12. Dihydrofolate <=> Tetrahydrofolate. Tetrahydrofolate + NAD+ <=> Dihydrofolate + NADH + H+ (R00936, EC 1.5.1.3). Catalysed by dihydrofolate reductase: CBP34_13040. Alternatively: Tetrahydrofolate + NADP+ <=> Dihydrofolate + NADPH + H+ (R00939, EC 1.5.1.3). Catalysed by dihydrofolate reductase: CBP34_13040.

## PreQ1 biosynthesis, GTP => 7-Aminomethyl-7-deazaguanine (module M00988, complete in this genome)
1. GTP => Formamidopyrimidine nucleoside triphosphate. Reaction R00428 (CBP34_15625), as in step 1 of module M00126.
2. Formamidopyrimidine nucleoside triphosphate => 2,5-Diaminopyrimidine nucleoside triphosphate. Reaction R05046 (CBP34_15625), as in step 2 of module M00126.
3. 2,5-Diaminopyrimidine nucleoside triphosphate => 2,5-Diamino-6-(5'-triphosphoryl-3',4'-trihydroxy-2'-oxopentyl)-amino-4-oxopyrimidine. Reaction R05048 (CBP34_15625), as in step 3 of module M00126.
4. 2,5-Diamino-6-(5'-triphosphoryl-3',4'-trihydroxy-2'-oxopentyl)-amino-4-oxopyrimidine => 7,8-Dihydroneopterin 3'-triphosphate. Reaction R04639 (CBP34_15625), as in step 4 of module M00126.
5. 7,8-Dihydroneopterin 3'-triphosphate => 6-Carboxy-5,6,7,8-tetrahydropterin. 7,8-Dihydroneopterin 3'-triphosphate + H2O <=> 6-Carboxy-5,6,7,8-tetrahydropterin + Acetaldehyde + Triphosphate (R09959, EC 4.1.2.50). Catalysed by 6-pyruvoyltetrahydropterin/6-carboxytetrahydropterin synthase: CBP34_04135.
6. 6-Carboxy-5,6,7,8-tetrahydropterin => 7-Carboxy-7-carbaguanine. 6-Carboxy-5,6,7,8-tetrahydropterin <=> 7-Carboxy-7-carbaguanine + Ammonia (R10002, EC 4.3.99.3). Catalysed by 7-carboxy-7-deazaguanine synthase: CBP34_04140.
7. 7-Carboxy-7-carbaguanine => 7-Cyano-7-carbaguanine. 2 ATP + Ammonia + 7-Carboxy-7-carbaguanine <=> 2 AMP + 2 Diphosphate + 7-Cyano-7-carbaguanine (R09978, EC 6.3.4.20). Catalysed by 7-cyano-7-deazaguanine synthase: CBP34_00480.
8. 7-Cyano-7-carbaguanine => 7-Aminomethyl-7-carbaguanine. 7-Aminomethyl-7-carbaguanine + 2 NADP+ <=> 7-Cyano-7-carbaguanine + 2 NADPH + 2 H+ (R07605, EC 1.7.1.13). Catalysed by 7-cyano-7-deazaguanine reductase: CBP34_14480.

## Molybdenum cofactor biosynthesis, GTP => molybdenum cofactor (module M00880, complete in this genome)
1. GTP => (8S)-3',8-Cyclo-7,8-dihydroguanosine 5'-triphosphate. GTP + S-Adenosyl-L-methionine + Reduced acceptor <=> (8S)-3',8-Cyclo-7,8-dihydroguanosine 5'-triphosphate + 5'-Deoxyadenosine + L-Methionine + Acceptor (R09394, EC 4.1.99.22). Catalysed by GTP 3',8-cyclase: CBP34_12545.
2. (8S)-3',8-Cyclo-7,8-dihydroguanosine 5'-triphosphate => Precursor Z. (8S)-3',8-Cyclo-7,8-dihydroguanosine 5'-triphosphate + H2O <=> Precursor Z + Diphosphate (R11372, EC 4.6.1.17). Catalysed by cyclic pyranopterin monophosphate synthase: CBP34_18625.
3. Precursor Z => Molybdopterin. Precursor Z + 2 Thiocarboxy-[sulfur-carrier protein] <=> Molybdopterin + 2 Sulfur-carrier protein (R09395, EC 2.8.1.12). Catalysed by molybdopterin synthase catalytic subunit: CBP34_14070.
4. Molybdopterin => Adenylated molybdopterin. ATP + Molybdopterin <=> Diphosphate + Adenylated molybdopterin (R09726, EC 2.7.7.75). Catalysed by molybdopterin adenylyltransferase: CBP34_05775.
5. Adenylated molybdopterin => Molybdoenzyme molybdenum cofactor. Adenylated molybdopterin + Molybdate <=> Molybdoenzyme molybdenum cofactor + AMP + H2O (R09735, EC 2.10.1.1). Catalysed by molybdopterin molybdotransferase: CBP34_12560, CBP34_14100.

## Further reactions
7,8-Dihydroneopterin 3'-triphosphate => 6-Pyruvoyltetrahydropterin. 7,8-Dihydroneopterin 3'-triphosphate <=> 6-Pyruvoyltetrahydropterin + Triphosphate (R04286, EC 4.2.3.12). Catalysed by 6-pyruvoyltetrahydropterin/6-carboxytetrahydropterin synthase: CBP34_04135.
7,8-Dihydroneopterin => 7,8-Dihydroxanthopterin. 7,8-Dihydroneopterin + Oxygen <=> 7,8-Dihydroxanthopterin + Formate + Glycolaldehyde (R11037, EC 1.13.11.81). Catalysed by 7,8-dihydroneopterin aldolase/epimerase/oxygenase: CBP34_02360.
7,8-Dihydroneopterin <=> 7,8-Dihydromonapterin (R11073, EC 5.1.99.8). Catalysed by 7,8-dihydroneopterin aldolase/epimerase/oxygenase: CBP34_02360.
Dihydrofolate <=> Folate. Dihydrofolate + NAD+ <=> Folate + NADH + H+ (R02235, EC 1.5.1.3). Catalysed by dihydrofolate reductase: CBP34_13040.
Folate => Tetrahydrofolate. Tetrahydrofolate + 2 NAD+ <=> Folate + 2 NADH + 2 H+ (R00937, EC 1.5.1.3). Catalysed by dihydrofolate reductase: CBP34_13040.
Tetrahydrofolate <=> THF-L-glutamate. ATP + Tetrahydrofolate + L-Glutamate <=> ADP + Orthophosphate + THF-L-glutamate (R00942, EC 6.3.2.17). Catalysed by dihydrofolate synthase / folylpolyglutamate synthase: CBP34_11910.
Folate => Tetrahydrofolate. Tetrahydrofolate + 2 NADP+ <=> Folate + 2 NADPH + 2 H+ (R00940, EC 1.5.1.3). Catalysed by dihydrofolate reductase: CBP34_13040.
Dihydrofolate <=> Folate. Dihydrofolate + NADP+ <=> Folate + NADPH + H+ (R02236, EC 1.5.1.3). Catalysed by dihydrofolate reductase: CBP34_13040.
Tetrahydrobiopterin => 4a-Hydroxytetrahydrobiopterin. L-Phenylalanine + Tetrahydrobiopterin + Oxygen <=> L-Tyrosine + 4a-Hydroxytetrahydrobiopterin (R07211, EC 1.14.16.1). Catalysed by phenylalanine-4-hydroxylase: CBP34_02425.
4a-Hydroxytetrahydrobiopterin => Dihydrobiopterin. 4a-Hydroxytetrahydrobiopterin <=> Dihydrobiopterin + H2O (R04734, EC 4.2.1.96). Catalysed by 4a-hydroxytetrahydrobiopterin dehydratase: CBP34_14740.
7,8-Dihydrobiopterin => Tetrahydrobiopterin. Tetrahydrobiopterin + NADP+ <=> 7,8-Dihydrobiopterin + NADPH + H+ (R11765, EC 1.5.1.3). Catalysed by dihydrofolate reductase: CBP34_13040.
Molybdoenzyme molybdenum cofactor => Guanylyl molybdenum cofactor. Molybdoenzyme molybdenum cofactor + GTP <=> Guanylyl molybdenum cofactor + Diphosphate (R11581, EC 2.7.7.77). Catalysed by molybdenum cofactor guanylyltransferase: CBP34_12550.
Molybdoenzyme molybdenum cofactor => Cytidylyl molybdenum cofactor. Molybdoenzyme molybdenum cofactor + CTP <=> Cytidylyl molybdenum cofactor + Diphosphate (R11582, EC 2.7.7.76). Catalysed by molybdenum cofactor cytidylyltransferase: CBP34_09585.
Chorismate => 4-Amino-4-deoxychorismate. Chorismate + L-Glutamine <=> 4-Amino-4-deoxychorismate + L-Glutamate (R01716, EC 2.6.1.85). Catalysed by para-aminobenzoate synthetase / 4-amino-4-deoxychorismate lyase: CBP34_04145.
4-Amino-4-deoxychorismate => 4-Aminobenzoate. 4-Amino-4-deoxychorismate <=> 4-Aminobenzoate + Pyruvate (R05553, EC 4.1.3.38). Catalysed by para-aminobenzoate synthetase / 4-amino-4-deoxychorismate lyase: CBP34_04145.
THF-polyglutamate <=> THF-polyglutamate. ATP + THF-polyglutamate(n) + L-Glutamate <=> ADP + Orthophosphate + THF-polyglutamate(n+1) (R04241, EC 6.3.2.17). Catalysed by dihydrofolate synthase / folylpolyglutamate synthase: CBP34_11910.

## Modules complete in this genome
Tetrahydrofolate biosynthesis, GTP => THF (M00126)
Molybdenum cofactor biosynthesis, GTP => molybdenum cofactor (M00880)
PreQ1 biosynthesis, GTP => 7-Aminomethyl-7-deazaguanine (M00988)
